One subsystem of Rectum.out.p_ctg.gfa.seq.fa.len.circular.fa.122 (ParkinsonLab/ChickenGIT_modeling), a genome-scale metabolic model of an organism or community that the file does not name: 4 reactions and 1 gene.

reaction | equation | compartment | EC | gene rule | PMID
Succinate-semialdehyde:NAD+ oxidoreductase | H2O + NAD + 4-Oxobutanoate => 2 H+ + NADH + Succinate | cytosol | 1.2.1.24 | Rectum_out_p_ctg_gfa_seq_fa_len_circular_1019303_1017888 | -
Succinate-semialdehyde:NADP+ oxidoreductase | H2O + NADP + 4-Oxobutanoate => 2 H+ + NADPH + Succinate | cytosol | 1.2.1.79 | Rectum_out_p_ctg_gfa_seq_fa_len_circular_1019303_1017888 | -
4-hydroxybutanoate:NADP+ oxidoreductase | H+ + NADPH + 4-Oxobutanoate => NADP + 4-Hydroxybutanoate | cytosol | 1.2.1.16 | Rectum_out_p_ctg_gfa_seq_fa_len_circular_1019303_1017888 | -
4-Hydroxybutanoate:NAD+ oxidoreductase | H+ + NADH + 4-Oxobutanoate <=> NAD + 4-Hydroxybutanoate | cytosol | 1.2.1.16 | Rectum_out_p_ctg_gfa_seq_fa_len_circular_1019303_1017888 | -

Subsystem: 4-aminobutanoate degradation III